Organism: Rattus norvegicus
Category: Metabolite Pathway / Metabolic
Propagated by homology from SMP0016244

## Description
A triglyceride (TG, triacylglycerol, TAG, or triacylglyceride) is an ester derived from glycerol and three fatty acids. Triglycerides are the main constituents of body fat in humans and other animals, as well as vegetable fat. They are also present in the blood to enable the bidirectional transference of adipose fat and blood glucose from the liver, and are a major component of human skin oils (Wikipedia). De novo biosynthesis of triglycerides is also known as the phosphatidic acid pathway, and it is mainly associated with the liver and adipose tissue. All membrane-localized enzymes are coloured dark green in the image. First, dihydroxyacetone phosphate (or glycerone phosphate) from glycolysis is used by the cytosolic enzyme glycerol-3-phosphate dehydrogenase [NAD(+)] to synthesize sn-glycerol 3-phosphate. Second, the mitochondrial outer membrane enzyme glycerol-3-phosphate acyltransferase esterifies an acyl-group to the sn-1 position of sn-glycerol 3-phosphate to form 1-acyl-sn-glycerol 3-phosphate (lysophosphatidic acid or LPA). The next three steps are localized to the endoplasmic reticulum membrane. The enzyme 1-acyl-sn-glycerol-3-phosphate acyltransferase converts LPA into phosphatidic acid (1,2-diacyl-sn-glycerol 3-phosphate) by esterifying an acyl-group to the sn-2 position of the glycerol backbone. Next, magnesium-dependent phosphatidate phosphatase catalyzes the conversion of phosphatidic acid into diacylglycerol. Last, the enzyme diacylglycerol O-acyltransferase synthesizes triacylglycerol from diacylglycerol and a fatty acyl-CoA.

## Steps
1. NADH + Dihydroxyacetone phosphate + Hydrogen Ion => NAD + Glycerol 3-phosphate; catalyst: Glycerol-3-phosphate dehydrogenase [NAD(+)], cytoplasmic (Gpd1l)
2. Tetradecanoyl-CoA + Glycerol 3-phosphate => Coenzyme A + LPA(14:0/0:0); catalyst: Glycerol-3-phosphate acyltransferase 2, mitochondrial (Gpat2)
3. Transport: LPA(14:0/0:0) [Mitochondrial Outer Membrane] => LPA(14:0/0:0) [Endoplasmic Reticulum Membrane]
4. Pentadecanoyl-CoA + LPA(14:0/0:0) => Coenzyme A + PA(14:0/15:0); catalyst: 1-acylglycerol-3-phosphate O-acyltransferase 1
5. Water + PA(14:0/15:0) => DG(14:0/15:0/0:0) + Phosphate; catalyst: Lipin 2
6. DG(14:0/15:0/0:0) + Eicosatetraenoyl-CoA => Coenzyme A + TG(14:0/15:0/20:4(8Z,11Z,14Z,17Z)); catalyst: Diacylglycerol O-acyltransferase (Dgat1)

## Linked pathways
Glycolysis via Dihydroxyacetone phosphate

## Proteins
Glycerol-3-phosphate dehydrogenase [NAD(+)] (Gpd1l, D3ZAP9); Glycerol-3-phosphate acyltransferase 2, mitochondrial (Gpat2, D3ZI76); 1-acylglycerol-3-phosphate O-acyltransferase 1; Lipin 2; Diacylglycerol O-acyltransferase 1 (Dgat1, Q9ERM3)

## Metabolites
Coenzyme A; DG(14:0/15:0/0:0); Dihydroxyacetone phosphate; Eicosatetraenoyl-CoA; Glycerol 3-phosphate; Hydrogen Ion; LPA(14:0/0:0); NAD; NADH; PA(14:0/15:0); Pentadecanoyl-CoA; Phosphate; TG(14:0/15:0/20:4(8Z,11Z,14Z,17Z)); Tetradecanoyl-CoA; Water

## References
PMID 15057822, PMID 22673903

Pathway: De Novo Triacylglycerol Biosynthesis TG(14:0/15:0/20:4(8Z,11Z,14Z,17Z)) (SMP0087988, PW089007)